SRR9205716.asm1 (Gibbons-Lab/2021_microbiome_course_data): Cell Envelope Biosynthesis
Organism: an organism or community that the file does not name
44 reactions and 34 genes.
The model file names no subsystems; reactions are grouped by the subsystem or pathway that their identifiers have in BiGG, VMH, KEGG or MetaCyc, so a group may be only a fragment of its pathway.

1. 3-hydroxyacyl-[acyl-carrier-protein] dehydratase (n-C8:0), EC 2.3.1.-, 2.3.1.85, 2.3.1.86, 4.2.1.58, 4.2.1.59, 4.2.1.61
   (R)-3-Hydroxyoctanoyl-[acyl-carrier protein] → H2O + Trans-Oct-2-enoyl-[acyl-carrier protein]  (cytosol)
   Genes: k141_80_7

2. Enoyl-[acyl-carrier-protein] reductase (NADH) (n-C8:0), EC 2.3.1.-
   H+ + NADH + Trans-Oct-2-enoyl-[acyl-carrier protein] → NAD+ + Octanoyl-ACP (n-C8:0ACP)  (cytosol)
   Genes: k141_30_15

3. Fatty-acyl-ACP hydrolase, EC 3.1.2.21
   H2O + Octanoyl-ACP (n-C8:0ACP) → Acyl carrier protein + H+ + Octanoate (n-C8:0)  (cytosol)

4. Acyl-[acyl-carrier-protein] synthetase  (n-C14:1), EC 6.2.1.20
   Acyl carrier protein + ATP + Tetradecenoate (n-C14:1) → AMP + Diphosphate + Cis-tetradec-7-enoyl-[acyl-carrier protein] (n-C14:1)  (cytosol)
   Genes: k141_94_90 or k141_99_439 or (k141_122_15 and k141_99_439) or (k141_73_58 and k141_99_439)

5. Acyl-[acyl-carrier-protein] synthetase  (n-C16:1)
   Acyl carrier protein + ATP + Hexadecenoate (n-C16:1) → AMP + Cis-hexadec-9-enoyl-[acyl-carrier protein] (n-C16:1) + Diphosphate  (cytosol)
   Genes: k141_94_90 or k141_99_439 or (k141_122_15 and k141_99_439) or (k141_73_58 and k141_99_439)

6. Acyl-[acyl-carrier-protein] synthetase  (n-C12:0), EC 6.2.1.
   Acyl carrier protein + ATP + Dodecanoate (n-C12:0) → AMP + Dodecanoyl-ACP (n-C12:0ACP) + Diphosphate  (cytosol)
   Genes: k141_94_90 or k141_99_439 or (k141_122_15 and k141_99_439) or (k141_73_58 and k141_99_439)

7. Acyl-[acyl-carrier-protein] synthetase  (n-C8:0), EC 6.2.1.
   Acyl carrier protein + ATP + Octanoate (n-C8:0) → AMP + Octanoyl-ACP (n-C8:0ACP) + Diphosphate  (cytosol)
   Genes: k141_94_90 or k141_99_439 or (k141_122_15 and k141_99_439) or (k141_73_58 and k141_99_439)

8. D-alanine-D-alanine ligase (reversible), EC 6.3.2.4
   2 D-Alanine + ATP ⇌ ADP + D-Alanyl-D-alanine + H+ + Phosphate  (cytosol)
   Genes: k141_53_153 or k141_99_94

9. UDP-N-acetylmuramoyl-L-alanyl-D-glutamyl-meso-2,6-diaminopimeloyl-D-alanyl-D-alanine synthetase, EC 6.3.2.10
   D-Alanyl-D-alanine + ATP + UDP-N-acetylmuramoyl-L-alanyl-D-gamma-glutamyl-meso-2,6-diaminopimelate → ADP + H+ + Phosphate + UDP-N-acetylmuramoyl-L-alanyl-D-glutamyl-meso-2,6-diaminopimeloyl-D-alanyl-D-alanine  (cytosol)
   Genes: k141_99_158

10. Phospho-N-acetylmuramoyl-pentapeptide-transferase (meso-2,6-diaminopimelate), EC 2.7.8.13
   Undecaprenyl phosphate + UDP-N-acetylmuramoyl-L-alanyl-D-glutamyl-meso-2,6-diaminopimeloyl-D-alanyl-D-alanine → Undecaprenyl-diphospho-N-acetylmuramoyl-L-alanyl-D-glutamyl-meso-2,6-diaminopimeloyl-D-alanyl-D-alanine + UMP  (cytosol)
   Genes: k141_99_341

11. UDP-N-acetylglucosamine-N-acetylmuramyl-(pentapeptide)pyrophosphoryl-undecaprenol N-acetylglucosamine transferase, EC 2.4.1.227
   UDP-N-acetyl-D-glucosamine + Undecaprenyl-diphospho-N-acetylmuramoyl-L-alanyl-D-glutamyl-meso-2,6-diaminopimeloyl-D-alanyl-D-alanine → H+ + Undecaprenyl-diphospho-N-acetylmuramoyl-(N-acetylglucosamine)-L-ala-D-glu-meso-2,6-diaminopimeloyl-D-ala-D-ala + UDP  (cytosol)
   Genes: k141_99_344

12. Fatty-acid-CoA ligase (decanoate transport via vectoral Co-A coupling)
   ATP [cytosol] + CoA [cytosol] + Decanoate (n-C10:0) [periplasm] + H+ [periplasm] → AMP [cytosol] + Decanoyl-CoA (n-C10:0CoA) [cytosol] + H+ [cytosol] + Diphosphate [cytosol]
   Genes: k141_102_19 or k141_13_47 or k141_94_90 or k141_99_43

13. Fatty-acid-CoA thioesterase (decanoate), EC 3.1.2.2
   Decanoyl-CoA (n-C10:0CoA) + H2O → CoA + Decanoate (n-C10:0) + H+  (cytosol)

14. Fatty-acid-CoA ligase (dodecanoate transport via vectoral Co-A coupling)
   ATP [cytosol] + CoA [cytosol] + Dodecanoate (n-C12:0) [periplasm] + H+ [periplasm] → AMP [cytosol] + Dodecanoyl-CoA (n-C12:0CoA) [cytosol] + H+ [cytosol] + Diphosphate [cytosol]
   Genes: k141_102_19 or k141_13_47 or k141_94_90 or k141_99_43

15. Fatty-acid-CoA thioesterase (dodecanoate), EC 3.1.2.2
   Dodecanoyl-CoA (n-C12:0CoA) + H2O → CoA + Dodecanoate (n-C12:0) + H+  (cytosol)

16. Fatty-acid-CoA ligase (tetradecanoate transport via vectoral Co-A coupling)
   ATP [cytosol] + CoA [cytosol] + H+ [periplasm] + Tetradecanoate (n-C14:0) [periplasm] → AMP [cytosol] + H+ [cytosol] + Diphosphate [cytosol] + Tetradecanoyl-CoA (n-C14:0CoA) [cytosol]
   Genes: k141_102_19 or k141_13_47 or k141_94_90 or k141_99_43

17. Fatty-acid-CoA thioesterase (tetradecanoate), EC 3.1.2.2
   H2O + Tetradecanoyl-CoA (n-C14:0CoA) → CoA + H+ + Tetradecanoate (n-C14:0)  (cytosol)

18. Fatty-acid-CoA ligase (tetradecenoate transport via vectoral Co-A coupling)
   ATP [cytosol] + CoA [cytosol] + H+ [periplasm] + Tetradecenoate (n-C14:1) [periplasm] → AMP [cytosol] + H+ [cytosol] + Diphosphate [cytosol] + Tetradecenoyl-CoA (n-C14:1CoA) [cytosol]
   Genes: k141_102_19 or k141_13_47 or k141_94_90 or k141_99_43

19. Fatty-acid-CoA thioesterase (tetradecenoate)
   H2O + Tetradecenoyl-CoA (n-C14:1CoA) → CoA + H+ + Tetradecenoate (n-C14:1)  (cytosol)

20. Fatty-acid-CoA ligase (hexadecanoate transport via vectoral Co-A coupling)
   ATP [cytosol] + CoA [cytosol] + H+ [periplasm] + Hexadecanoate (n-C16:0) [periplasm] → AMP [cytosol] + H+ [cytosol] + Palmitoyl-CoA (n-C16:0CoA) [cytosol] + Diphosphate [cytosol]
   Genes: k141_102_19 or k141_13_47 or k141_94_90 or k141_99_43

21. Fatty-acid-CoA thioesterase (hexadecanoate), EC 3.1.2.2, 3.1.2.22
   H2O + Palmitoyl-CoA (n-C16:0CoA) → CoA + H+ + Hexadecanoate (n-C16:0)  (cytosol)

22. Fatty-acid-CoA ligase (hexadecenoate transport via vectoral Co-A coupling)
   ATP [cytosol] + CoA [cytosol] + H+ [periplasm] + Hexadecenoate (n-C16:1) [periplasm] → AMP [cytosol] + H+ [cytosol] + Hexadecenoyl-CoA (n-C16:1CoA) [cytosol] + Diphosphate [cytosol]
   Genes: k141_102_19 or k141_13_47 or k141_94_90 or k141_99_43

23. Fatty-acid-CoA thioesterase (hexadecenoate)
   H2O + Hexadecenoyl-CoA (n-C16:1CoA) → CoA + H+ + Hexadecenoate (n-C16:1)  (cytosol)

24. Fatty-acid-CoA ligase (octadecanoate transport via vectoral Co-A coupling)
   ATP [cytosol] + CoA [cytosol] + H+ [periplasm] + Octadecanoate (n-C18:0) [periplasm] → AMP [cytosol] + H+ [cytosol] + Diphosphate [cytosol] + Stearoyl-CoA (n-C18:0CoA) [cytosol]
   Genes: k141_102_19 or k141_13_47 or k141_94_90 or k141_99_43

25. Fatty-acid-CoA ligase (octadecenoate transport via vectoral Co-A coupling)
   ATP [cytosol] + CoA [cytosol] + H+ [periplasm] + Octadecenoate (n-C18:1) [periplasm] → AMP [cytosol] + H+ [cytosol] + Octadecenoyl-CoA (n-C18:1CoA) [cytosol] + Diphosphate [cytosol]
   Genes: k141_102_19 or k141_13_47 or k141_94_90 or k141_99_43

26. Fatty-acid-CoA thioesterase (octadecenoate)
   H2O + Octadecenoyl-CoA (n-C18:1CoA) → CoA + H+ + Octadecenoate (n-C18:1)  (cytosol)

27. Fatty-acid-CoA ligase (hexanoate transport via vectoral Co-A coupling)
   ATP [cytosol] + CoA [cytosol] + H+ [periplasm] + Hexanoate (n-C6:0) [periplasm] → AMP [cytosol] + H+ [cytosol] + Hexanoyl-CoA (n-C6:0CoA) [cytosol] + Diphosphate [cytosol]
   Genes: k141_102_19 or k141_13_47 or k141_94_90 or k141_99_43

28. Fatty-acid-CoA thioesterase (hexanoate)
   H2O + Hexanoyl-CoA (n-C6:0CoA) → CoA + H+ + Hexanoate (n-C6:0)  (cytosol)

29. Fatty-acid-CoA ligase (octanoate transport via vectoral Co-A coupling)
   ATP [cytosol] + CoA [cytosol] + H+ [periplasm] + Octanoate (n-C8:0) [periplasm] → AMP [cytosol] + H+ [cytosol] + Octanoyl-CoA (n-C8:0CoA) [cytosol] + Diphosphate [cytosol]
   Genes: k141_102_19 or k141_13_47 or k141_94_90 or k141_99_43

30. Glucosamine-1-phosphate N-acetyltransferase, EC 2.3.1.157, 2.3.1.4
   Acetyl-CoA + D-Glucosamine 1-phosphate → N-Acetyl-D-glucosamine 1-phosphate + CoA + H+  (cytosol)
   Genes: k141_129_96 or k141_25_59 or k141_53_130

31. UDP-N-acetylglucosamine diphosphorylase, EC 2.7.7.23
   N-Acetyl-D-glucosamine 1-phosphate + H+ + UTP → Diphosphate + UDP-N-acetyl-D-glucosamine  (cytosol)
   Genes: k141_129_96 or k141_25_59 or k141_53_130

32. UDP-N-acetylglucosamine 1-carboxyvinyltransferase, EC 2.5.1.7
   Phosphoenolpyruvate + UDP-N-acetyl-D-glucosamine → Phosphate + UDP-N-acetyl-3-O-(1-carboxyvinyl)-D-glucosamine  (cytosol)
   Genes: k141_37_16

33. UDP-N-acetylenolpyruvoylglucosamine reductase, EC 1.3.1.98
   H+ + NADPH + UDP-N-acetyl-3-O-(1-carboxyvinyl)-D-glucosamine → NADP+ + UDP-N-acetylmuramate  (cytosol)
   Genes: k141_53_12 or k141_79_197

34. UDP-N-acetylmuramoyl-L-alanine synthetase, EC 6.3.2.8
   L-Alanine + ATP + UDP-N-acetylmuramate → ADP + H+ + Phosphate + UDP-N-acetylmuramoyl-L-alanine  (cytosol)
   Genes: k141_99_342 or k141_99_345

35. UDP-N-acetylmuramoyl-L-alanyl-D-glutamate synthetase, EC 6.3.2.9
   ATP + D-Glutamate + UDP-N-acetylmuramoyl-L-alanine → ADP + H+ + Phosphate + UDP-N-acetylmuramoyl-L-alanyl-D-glutamate  (cytosol)
   Genes: k141_99_342

36. UDP-N-acetylmuramoyl-L-alanyl-D-glutamyl-meso-2,6-diaminopimelate synthetase, EC 6.3.2.13
   Meso-2,6-Diaminoheptanedioate + ATP + UDP-N-acetylmuramoyl-L-alanyl-D-glutamate → ADP + H+ + Phosphate + UDP-N-acetylmuramoyl-L-alanyl-D-gamma-glutamyl-meso-2,6-diaminopimelate  (cytosol)
   Genes: k141_99_340

37. UTP-glucose-1-phosphate uridylyltransferase (irreversible), EC 2.7.7.64, 2.7.7.9
   D-Glucose 1-phosphate + H+ + UTP → Diphosphate + UDPglucose  (cytosol)
   Genes: k141_129_96 or k141_29_39

38. Glutamine-fructose-6-phosphate transaminase, EC 2.6.1.16
   D-Fructose 6-phosphate + L-Glutamine → D-Glucosamine 6-phosphate + L-Glutamate  (cytosol)
   Genes: k141_79_111

39. Phosphoglucosamine mutase, EC 5.4.2.10
   D-Glucosamine 1-phosphate ⇌ D-Glucosamine 6-phosphate  (cytosol)
   Genes: k141_30_6 or k141_97_168

40. Glutamate racemase, EC 5.1.1.3
   D-Glutamate ⇌ L-Glutamate  (cytosol)
   Genes: k141_99_83

41. Mannose-1-phosphate guanylyltransferase (GDP), EC 2.7.7.22
   GDP + H+ + D-Mannose 1-phosphate → GDP-D-mannose + Phosphate  (cytosol)
   Genes: k141_13_46 or k141_79_121 or k141_79_154

42. Myo-inositol 1-phosphatase, EC 3.1.3.25
   H2O + 1D-myo-Inositol 1-phosphate → Myo-Inositol + Phosphate  (cytosol)
   Genes: k141_13_80

43. Undecaprenyl-diphosphatase
   H2O + Undecaprenyl diphosphate → H+ + Phosphate + Undecaprenyl phosphate  (cytosol)
   Genes: k141_35_75 or k141_81_7

44. Undecaprenyl-diphosphatase (periplasm)
   H2O + Undecaprenyl diphosphate → H+ + Phosphate + Undecaprenyl phosphate  (extracellular space)
   Genes: k141_35_75

Genes: k141_80_7, k141_94_90, k141_99_439, k141_122_15, k141_73_58, k141_53_153, k141_99_94, k141_30_15, k141_102_19, k141_13_47, k141_99_43, k141_129_96, k141_25_59, k141_53_130, k141_29_39, k141_79_111, k141_99_83, k141_13_46, k141_79_121, k141_79_154, k141_13_80, k141_99_341, k141_30_6, k141_97_168, k141_99_340, k141_37_16, k141_99_344, k141_99_342, k141_99_345, k141_53_12, k141_79_197, k141_35_75, k141_81_7, k141_99_158